A KEGG organism pathway
Organism: Macrotis lagotis (bilby) (Eukaryotes > Animals > Mammals > other Metatheria)
The steps and any description are KEGG's general ones. This genome's genes are matched to them by orthology.
Only part of this genome's gene assignments is listed here. (part 1 of 2)

Reaction sequence 1:
1) Glycine <=> 5-Aminolevulinate. Succinyl-CoA + Glycine <=> 5-Aminolevulinate + CoA + CO2 (R00830, EC 2.3.1.37). Catalysed by 5-aminolevulinate synthase: ALAS1 (141496056), ALAS2 (141500604).
2) 5-Aminolevulinate <=> Porphobilinogen. 2 5-Aminolevulinate <=> Porphobilinogen + 2 H2O (R00036, EC 4.2.1.24). Catalysed by porphobilinogen synthase: ALAD (141505352).
3) Porphobilinogen <=> Hydroxymethylbilane. 4 Porphobilinogen + H2O <=> Hydroxymethylbilane + 4 Ammonia (R00084, EC 2.5.1.61). Catalysed by hydroxymethylbilane synthase: HMBS (141507513), 141517505.
4) Hydroxymethylbilane <=> Uroporphyrinogen III. Hydroxymethylbilane <=> Uroporphyrinogen III + H2O (R03165, EC 4.2.1.75). Catalysed by uroporphyrinogen-III synthase: UROS (141520581).
5) Uroporphyrinogen III <=> Coproporphyrinogen III. Uroporphyrinogen III <=> Coproporphyrinogen III + 4 CO2 (R03197, EC 4.1.1.37). Catalysed by uroporphyrinogen decarboxylase: UROD (141510961).
6) Coproporphyrinogen III <=> Protoporphyrinogen IX. Coproporphyrinogen III + Oxygen <=> Protoporphyrinogen IX + 2 CO2 + 2 H2O (R03220, EC 1.3.3.3). Catalysed by coproporphyrinogen III oxidase: CPOX (141491412).
7) Protoporphyrinogen IX <=> Protoporphyrin. Protoporphyrinogen IX + 3 Oxygen <=> Protoporphyrin + 3 Hydrogen peroxide (R03222, EC 1.3.3.4). Catalysed by protoporphyrinogen/coproporphyrinogen III oxidase: PPOX (141488228).
8) Protoporphyrin <=> Heme. Protoporphyrin + Fe2+ <=> Heme + 2 H+ (R00310, EC 4.98.1.1). Catalysed by protoporphyrin/coproporphyrin ferrochelatase: FECH (141502082).

Reaction sequence 2 (genes listed for only part of it):
1) Acetyl-CoA <=> Acetoacetyl-CoA. 2 Acetyl-CoA <=> CoA + Acetoacetyl-CoA (R00238, EC 2.3.1.16, 2.3.1.9). Catalysed by acetyl-CoA C-acetyltransferase: ACAT2 (141488145), ACAT1 (141508215); acetyl-CoA acyltransferase 2: ACAA2 (141502910); acetyl-CoA acyltransferase: HADHB (141504723); acetyl-CoA acyltransferase 1: ACAA1 (141496671).
2) Acetoacetyl-CoA + Acetyl-CoA <=> (S)-3-Hydroxy-3-methylglutaryl-CoA. (S)-3-Hydroxy-3-methylglutaryl-CoA + CoA <=> Acetyl-CoA + H2O + Acetoacetyl-CoA (R01978, EC 2.3.3.10). Catalysed by hydroxymethylglutaryl-CoA synthase: HMGCS2 (141488482), HMGCS1 (141502681).
3) (S)-3-Hydroxy-3-methylglutaryl-CoA <=> (R)-Mevalonate. (R)-Mevalonate + CoA + 2 NADP+ <=> (S)-3-Hydroxy-3-methylglutaryl-CoA + 2 NADPH + 2 H+ (R02082, EC 1.1.1.34). Catalysed by hydroxymethylglutaryl-CoA reductase (NADPH): HMGCR (141503218).
4) (R)-Mevalonate <=> (R)-5-Phosphomevalonate. ATP + (R)-Mevalonate <=> ADP + (R)-5-Phosphomevalonate (R02245, EC 2.7.1.36). Catalysed by mevalonate kinase: MVK (141501798).
5) (R)-5-Phosphomevalonate <=> (R)-5-Diphosphomevalonate. ATP + (R)-5-Phosphomevalonate <=> ADP + (R)-5-Diphosphomevalonate (R03245, EC 2.7.4.2). Catalysed by phosphomevalonate kinase: PMVK (141513497).
6) (R)-5-Diphosphomevalonate <=> Isopentenyl diphosphate. ATP + (R)-5-Diphosphomevalonate <=> ADP + Orthophosphate + Isopentenyl diphosphate + CO2 (R01121, EC 4.1.1.33). Catalysed by diphosphomevalonate decarboxylase: MVD (141498247).
7) Isopentenyl diphosphate <=> Dimethylallyl diphosphate. Reaction R01123.

Reaction sequence 3:
1) Dimethylallyl diphosphate + Isopentenyl diphosphate <=> Geranyl diphosphate. Dimethylallyl diphosphate + Isopentenyl diphosphate <=> Diphosphate + Geranyl diphosphate (R01658, EC 2.5.1.1). Catalysed by farnesyl diphosphate synthase: FDPS (141513466); geranylgeranyl diphosphate synthase, type III: GGPS1 (141513284).
2) Geranyl diphosphate + Isopentenyl diphosphate <=> trans,trans-Farnesyl diphosphate. Geranyl diphosphate + Isopentenyl diphosphate <=> Diphosphate + trans,trans-Farnesyl diphosphate (R02003, EC 2.5.1.10). Catalysed by farnesyl diphosphate synthase: FDPS; geranylgeranyl diphosphate synthase, type III: GGPS1.
3) trans,trans-Farnesyl diphosphate + Isopentenyl diphosphate <=> Geranylgeranyl diphosphate. trans,trans-Farnesyl diphosphate + Isopentenyl diphosphate <=> Diphosphate + Geranylgeranyl diphosphate (R02061, EC 2.5.1.29). Catalysed by geranylgeranyl diphosphate synthase, type III: GGPS1.

Reaction sequence 4 (genes listed for only part of it):
1) trans,trans-Farnesyl diphosphate <=> Presqualene diphosphate. 2 trans,trans-Farnesyl diphosphate <=> Diphosphate + Presqualene diphosphate (R00702, EC 2.5.1.21). Catalysed by farnesyl-diphosphate farnesyltransferase: FDFT1 (141504479).
2) Presqualene diphosphate <=> Squalene. Presqualene diphosphate + NADPH + H+ <=> Diphosphate + Squalene + NADP+ (R02872, EC 2.5.1.21). Catalysed by farnesyl-diphosphate farnesyltransferase: FDFT1.
3) Squalene <=> (S)-2,3-Epoxysqualene. Squalene + Oxygen + [Reduced NADPH---hemoprotein reductase] <=> (S)-2,3-Epoxysqualene + [Oxidized NADPH---hemoprotein reductase] + H2O (R02874, EC 1.14.14.17). Catalysed by squalene monooxygenase: SQLE (141498479).
4) (S)-2,3-Epoxysqualene <=> Lanosterol (R03199, EC 5.4.99.7). Catalysed by lanosterol synthase: LSS (141489148).
5) Lanosterol <=> 4,4-Dimethyl-5alpha-cholesta-8,14,24-trien-3beta-ol. Lanosterol + 3 [Reduced NADPH---hemoprotein reductase] + 3 Oxygen <=> 4,4-Dimethyl-5alpha-cholesta-8,14,24-trien-3beta-ol + Formate + 3 [Oxidized NADPH---hemoprotein reductase] + 4 H2O (R05640, EC 1.14.14.154). Catalysed by sterol 14alpha-demethylase: CYP51A1 (141492509).
6) 4,4-Dimethyl-5alpha-cholesta-8,14,24-trien-3beta-ol <=> 14-Demethyllanosterol. 14-Demethyllanosterol + NADP+ <=> 4,4-Dimethyl-5alpha-cholesta-8,14,24-trien-3beta-ol + NADPH + H+ (R05639, EC 1.3.1.70). Catalysed by Delta14-sterol reductase: TM7SF2 (141518796); Delta14-sterol reductase (lamin-B receptor): LBR (141513194).
7) 14-Demethyllanosterol <=> 4alpha-Methylzymosterol-4-carboxylate. 14-Demethyllanosterol + 6 Ferrocytochrome b5 + 3 Oxygen + 6 H+ <=> 4alpha-Methylzymosterol-4-carboxylate + 6 Ferricytochrome b5 + 4 H2O (R07509, EC 1.14.18.9). Catalysed by methylsterol monooxygenase: 141517716, MSMO1 (141517718).
8) 4alpha-Methylzymosterol-4-carboxylate <=> 3-Keto-4-methylzymosterol. 4alpha-Methylzymosterol-4-carboxylate + NADP+ <=> 3-Keto-4-methylzymosterol + NADPH + H+ + CO2 (R07494, EC 1.1.1.170). Catalysed by sterol-4alpha-carboxylate 3-dehydrogenase (decarboxylating): NSDHL (141503071).
9) 3-Keto-4-methylzymosterol <=> 4alpha-Methylzymosterol. 3-Keto-4-methylzymosterol + NADPH + H+ <=> 4alpha-Methylzymosterol + NADP+ (R07495, EC 1.1.1.270). Catalysed by 17beta-estradiol 17-dehydrogenase / 3beta-hydroxysteroid 3-dehydrogenase: HSD17B7 (141512713).
10) 4alpha-Methylzymosterol <=> 4alpha-Carboxy-5alpha-cholesta-8,24-dien-3beta-ol. 4alpha-Methylzymosterol + 6 Ferrocytochrome b5 + 3 Oxygen + 6 H+ <=> 4alpha-Carboxy-5alpha-cholesta-8,24-dien-3beta-ol + 6 Ferricytochrome b5 + 4 H2O (R12403, EC 1.14.18.9). Catalysed by methylsterol monooxygenase: 141517716, MSMO1.
11) 4alpha-Carboxy-5alpha-cholesta-8,24-dien-3beta-ol <=> Zymosterone. 4alpha-Carboxy-5alpha-cholesta-8,24-dien-3beta-ol + NADP+ <=> Zymosterone + NADPH + H+ + CO2 (R12404, EC 1.1.1.170). Catalysed by sterol-4alpha-carboxylate 3-dehydrogenase (decarboxylating): NSDHL.
12) Zymosterone <=> Zymosterol. Zymosterone + NADPH + H+ <=> Zymosterol + NADP+ (R12405, EC 1.1.1.270). Catalysed by 17beta-estradiol 17-dehydrogenase / 3beta-hydroxysteroid 3-dehydrogenase: HSD17B7.
13) Zymosterol <=> Fecosterol. Reaction R04427.
14) Fecosterol => Episterol. Reaction R07497.
15) Episterol <=> 5-Dehydroepisterol. Episterol + 2 Ferrocytochrome b5 + Oxygen + 2 H+ <=> 5-Dehydroepisterol + 2 Ferricytochrome b5 + 2 H2O (R07491, EC 1.14.19.20). Catalysed by Delta7-sterol 5-desaturase: SC5D (141507543).
16) 5-Dehydroepisterol <=> Ergosta-5,7,22,24(28)-tetraen-3beta-ol. Reaction R07506.
17) Ergosta-5,7,22,24(28)-tetraen-3beta-ol <=> Ergosterol. Reaction R05641.
18) Ergosterol => Vitamin D2. Ergosterol + hn <=> Vitamin D2 (R03677). Non-enzymatic.

Reaction sequence 5 (genes listed for only part of it):
1) D-Ribulose 1,5-bisphosphate <=> 2-Phosphoglycolate + 3-Phospho-D-glycerate. Reaction R03140.
2) 2-Phosphoglycolate <=> Glycolate. 2-Phosphoglycolate + H2O <=> Glycolate + Orthophosphate (R01334, EC 3.1.3.18). Catalysed by phosphoglycolate phosphatase: PGP (141495663).
3) Glycolate + Oxygen <=> Glyoxylate + Hydrogen peroxide (R00475, EC 1.1.3.15). Catalysed by (S)-2-hydroxy-acid oxidase: HAO2 (141488479), HAO1 (141504457).
4) Hydrogen peroxide <=> Oxygen. 2 Hydrogen peroxide <=> Oxygen + 2 H2O (R00009, EC 1.11.1.6). Catalysed by catalase: CAT (141518449).
5) From the product of step 3: Glyoxylate + L-Glutamate <=> 2-Oxoglutarate + Glycine. Glycine + 2-Oxoglutarate <=> Glyoxylate + L-Glutamate (R00372, EC 2.6.1.44). Catalysed by alanine-glyoxylate transaminase / (R)-3-amino-2-methylpropionate-pyruvate transaminase: AGXT2 (141503212); alanine-glyoxylate transaminase / serine-glyoxylate transaminase / serine-pyruvate transaminase: AGXT (141490625).
  Alternative to step 5: Glyoxylate => Glycine. L-Alanine + Glyoxylate <=> Pyruvate + Glycine (R00369, EC 2.6.1.44). Catalysed by alanine-glyoxylate transaminase / (R)-3-amino-2-methylpropionate-pyruvate transaminase: AGXT2; alanine-glyoxylate transaminase / serine-glyoxylate transaminase / serine-pyruvate transaminase: AGXT.
6) Glycine <=> L-Serine. 5,10-Methylenetetrahydrofolate + Glycine + H2O <=> Tetrahydrofolate + L-Serine (R00945, EC 2.1.2.1). Catalysed by glycine hydroxymethyltransferase: SHMT1 (141502746), SHMT2 (141515059).
7) L-Serine + Glyoxylate <=> Hydroxypyruvate + Glycine (R00588, EC 2.6.1.45). Catalysed by alanine-glyoxylate transaminase / serine-glyoxylate transaminase / serine-pyruvate transaminase: AGXT.
8) Hydroxypyruvate <=> D-Glycerate. D-Glycerate + NAD+ <=> Hydroxypyruvate + NADH + H+ (R01388, EC 1.1.1.81). Catalysed by glyoxylate/hydroxypyruvate reductase: GRHPR (141501520). Alternatively: D-Glycerate + NADP+ <=> Hydroxypyruvate + NADPH + H+ (R01392, EC 1.1.1.79, 1.1.1.81). Catalysed by glyoxylate/hydroxypyruvate reductase: GRHPR.
9) D-Glycerate <=> 3-Phospho-D-glycerate. Reaction R01514.
10) From the product of step 7: Glycine <=> Ammonia. Glycine + Tetrahydrofolate + NAD+ <=> 5,10-Methylenetetrahydrofolate + Ammonia + CO2 + NADH + H+ (R01221, EC 1.4.1.27). Catalysed by glycine cleavage system P protein (glycine dehydrogenase): GLDC (141495776); dihydrolipoyl dehydrogenase: DLD (141493062); glycine cleavage system T protein (aminomethyltransferase): AMT (141495980).

Reaction sequence 6 (genes listed for only part of it):
1) Ammonia <=> L-Glutamine. ATP + L-Glutamate + Ammonia <=> ADP + Orthophosphate + L-Glutamine (R00253, EC 6.3.1.2). Catalysed by glutamine synthetase: GLUL (141512866).
2) L-Glutamine <=> Carbamoyl phosphate. 2 ATP + L-Glutamine + HCO3- + H2O <=> 2 ADP + Orthophosphate + L-Glutamate + Carbamoyl phosphate (R00575, EC 6.3.5.5). Catalysed by carbamoyl-phosphate synthase / aspartate carbamoyltransferase / dihydroorotase: CAD (141504690).
3) Carbamoyl phosphate <=> L-Citrulline. Carbamoyl phosphate + L-Ornithine <=> Orthophosphate + L-Citrulline (R01398, EC 2.1.3.3). Catalysed by ornithine carbamoyltransferase: OTC (141506958).
4) L-Citrulline <=> N-(L-Arginino)succinate. ATP + L-Citrulline + L-Aspartate <=> AMP + Diphosphate + N-(L-Arginino)succinate (R01954, EC 6.3.4.5). Catalysed by argininosuccinate synthase: ASS1 (141505248).
5) N-(L-Arginino)succinate <=> L-Arginine. N-(L-Arginino)succinate <=> Fumarate + L-Arginine (R01086, EC 4.3.2.1). Catalysed by argininosuccinate lyase: ASL (141488879).
6) L-Arginine <=> CO2 + Ammonia. Reaction R13308.

Reaction sequence 7 (genes listed for only part of it):
1) Acetyl-CoA + Oxaloacetate <=> Citrate. Citrate + CoA <=> Acetyl-CoA + H2O + Oxaloacetate (R00351, EC 2.3.3.1). Catalysed by citrate synthase: CS (141515093), 141518358.
2) Citrate <=> cis-Aconitate. Citrate <=> cis-Aconitate + H2O (R01325, EC 4.2.1.3). Catalysed by aconitate hydratase: ACO1 (141502459), ACO2 (141515454).
3) cis-Aconitate <=> Isocitrate. Isocitrate <=> cis-Aconitate + H2O (R01900, EC 4.2.1.3). Catalysed by aconitate hydratase: ACO1, ACO2.
4) Isocitrate <=> Glyoxylate. Reaction R00479.
5) Acetyl-CoA + Glyoxylate => (S)-Malate. Reaction R00472 or R00473 then R10612.
6) (S)-Malate <=> Oxaloacetate. (S)-Malate + NAD+ <=> Oxaloacetate + NADH + H+ (R00342, EC 1.1.1.37). Catalysed by malate dehydrogenase: MDH1 (141502419); malate dehydrogenase: MDH2 (141488951).

Further reactions:
  Obtusifoliol <=> 4alpha-Methyl-5alpha-ergosta-8,14,24(28)-trien-3beta-ol. Obtusifoliol + 3 [Reduced NADPH---hemoprotein reductase] + 3 Oxygen <=> 4alpha-Methyl-5alpha-ergosta-8,14,24(28)-trien-3beta-ol + Formate + 3 [Oxidized NADPH---hemoprotein reductase] + 4 H2O (R05731, EC 1.14.14.154). Catalysed by sterol 14alpha-demethylase: CYP51A1.
  4alpha-Methyl-5alpha-ergosta-8,14,24(28)-trien-3beta-ol <=> 4alpha-Methylfecosterol. 4alpha-Methyl-5alpha-ergosta-8,14,24(28)-trien-3beta-ol + NADPH + H+ <=> 4alpha-Methylfecosterol + NADP+ (R07483, EC 1.3.1.70). Catalysed by Delta14-sterol reductase: TM7SF2.
  4alpha-Methylfecosterol <=> 24-Methylenelophenol (R07484, EC 5.3.3.5). Catalysed by cholestenol Delta-isomerase: EBP (141502259).
  Delta7-Avenasterol <=> 5-Dehydroavenasterol. Delta7-Avenasterol + 2 Ferrocytochrome b5 + Oxygen + 2 H+ <=> 5-Dehydroavenasterol + 2 Ferricytochrome b5 + 2 H2O (R07486, EC 1.14.19.20). Catalysed by Delta7-sterol 5-desaturase: SC5D.
  5-Dehydroavenasterol <=> Isofucosterol (R07487, EC 1.3.1.21). Catalysed by 7-dehydrocholesterol reductase: DHCR7 (141518641).
  Isofucosterol <=> beta-Sitosterol. Isofucosterol + NADPH + H+ <=> beta-Sitosterol + NADP+ (R07488, EC 1.3.1.-). Catalysed by Delta24-sterol reductase: DHCR24 (141512424).
  5-Dehydroepisterol <=> 24-Methylenecholesterol (R07492, EC 1.3.1.21). Catalysed by 7-dehydrocholesterol reductase: DHCR7.
  24-Methylenecholesterol <=> Campesterol. 24-Methylenecholesterol + NADPH + H+ <=> Campesterol + NADP+ (R07493, EC 1.3.1.-). Catalysed by Delta24-sterol reductase: DHCR24.
  OPC8-CoA <=> trans-2-Enoyl-OPC8-CoA. OPC8-CoA + FAD <=> trans-2-Enoyl-OPC8-CoA + FADH2 (R07888, EC 1.3.3.6). Catalysed by acyl-CoA oxidase: 141492021, ACOX1 (141514069).
  3-Oxo-OPC8-CoA <=> OPC6-CoA. OPC6-CoA + Acetyl-CoA <=> CoA + 3-Oxo-OPC8-CoA (R07891, EC 2.3.1.16). Catalysed by acetyl-CoA acyltransferase 1: ACAA1.
  OPC6-CoA <=> trans-2-Enoyl-OPC6-CoA. OPC6-CoA + FAD <=> trans-2-Enoyl-OPC6-CoA + FADH2 (R07892, EC 1.3.3.6). Catalysed by acyl-CoA oxidase: 141492021, ACOX1.
  3-Oxo-OPC6-CoA <=> OPC4-CoA. OPC4-CoA + Acetyl-CoA <=> CoA + 3-Oxo-OPC6-CoA (R07895, EC 2.3.1.16). Catalysed by acetyl-CoA acyltransferase 1: ACAA1.
  OPC4-CoA <=> trans-2-Enoyl-OPC4-CoA. OPC4-CoA + FAD <=> trans-2-Enoyl-OPC4-CoA + FADH2 (R07896, EC 1.3.3.6). Catalysed by acyl-CoA oxidase: 141492021, ACOX1.
  3-Oxo-OPC4-CoA <=> (+)-7-Isojasmonic acid CoA. (+)-7-Isojasmonic acid CoA + Acetyl-CoA <=> CoA + 3-Oxo-OPC4-CoA (R07899, EC 2.3.1.16). Catalysed by acetyl-CoA acyltransferase 1: ACAA1.
  3-Methyl-2-oxobutanoic acid <=> L-Valine. L-Valine + 2-Oxoglutarate <=> 3-Methyl-2-oxobutanoic acid + L-Glutamate (R01214, EC 2.6.1.42). Catalysed by branched-chain amino acid aminotransferase: BCAT1 (141493220), BCAT2 (141509914).
  (S)-3-Methyl-2-oxopentanoic acid <=> L-Isoleucine. L-Isoleucine + 2-Oxoglutarate <=> (S)-3-Methyl-2-oxopentanoic acid + L-Glutamate (R02199, EC 2.6.1.42). Catalysed by branched-chain amino acid aminotransferase: BCAT1, BCAT2.
  L-Glutamate <=> L-Glutamyl-tRNA(Glu). tRNA(Glu) + L-Glutamate + ATP <=> L-Glutamyl-tRNA(Glu) + Diphosphate + AMP (R05578, EC 6.1.1.17). Catalysed by glutamyl-tRNA synthetase: EARS2 (141495195); bifunctional glutamyl/prolyl-tRNA synthetase: EPRS1 (141513151).
  FMN <=> FAD. ATP + FMN <=> Diphosphate + FAD (R00161, EC 2.7.7.2). Catalysed by FAD synthetase: FLAD1 (141513491).
  4-Hydroxybenzoate + all-trans-Polyprenyl diphosphate <=> 4-Hydroxy-3-polyprenylbenzoate. all-trans-Polyprenyl diphosphate + 4-Hydroxybenzoate <=> 4-Hydroxy-3-polyprenylbenzoate + Diphosphate (R05000, EC 2.5.1.39). Catalysed by 4-hydroxybenzoate polyprenyltransferase: COQ2 (141517477).
  2-Methoxy-6-all-trans-polyprenyl-1,4-benzoquinol <=> 5-Methoxy-2-methyl-3-(all-trans-polyprenyl)benzene-1,4-diol. S-Adenosyl-L-methionine + 2-Methoxy-6-all-trans-polyprenyl-1,4-benzoquinol <=> S-Adenosyl-L-homocysteine + 5-Methoxy-2-methyl-3-(all-trans-polyprenyl)benzene-1,4-diol (R09737, EC 2.1.1.201). Catalysed by 2-methoxy-6-polyprenyl-1,4-benzoquinol methylase: COQ5 (141501743).
  D-Mannose 6-phosphate <=> D-Mannose 1-phosphate (R01818, EC 5.4.2.8). Catalysed by phosphomannomutase: PMM2 (141495236), PMM1 (141515458).
  D-Mannose 1-phosphate <=> GDP-mannose. GTP + D-Mannose 1-phosphate <=> Diphosphate + GDP-mannose (R00885, EC 2.7.7.13). Catalysed by mannose-1-phosphate guanylyltransferase: GMPPA (141490904), GMPPB (141495995).
  L-Galactose <=> L-Galactono-1,4-lactone. L-Galactose + NAD+ <=> L-Galactono-1,4-lactone + NADH + H+ (R07675, EC 1.1.1.122). Catalysed by D-threo-aldose 1-dehydrogenase: HSD17B14 (141509915).
  L-Methionine <=> S-Adenosyl-L-methionine. Orthophosphate + Diphosphate + S-Adenosyl-L-methionine <=> ATP + L-Methionine + H2O (R00177, EC 2.5.1.6). Catalysed by S-adenosylmethionine synthetase: MAT2A (141495294), MAT2B (141506059), MAT1A (141520981).
  L-Tryptophan <=> Tryptamine. L-Tryptophan <=> Tryptamine + CO2 (R00685, EC 4.1.1.105, 4.1.1.28). Catalysed by aromatic-L-amino-acid/L-tryptophan decarboxylase: DDC (141496121).
  Amylose <=> Starch (R02110, EC 2.4.1.18). Catalysed by 1,4-alpha-glucan branching enzyme: GBE1 (141491392).
  dTDP-glucose <=> dTDP-4-oxo-6-deoxy-D-glucose. dTDP-glucose <=> dTDP-4-oxo-6-deoxy-D-glucose + H2O (R06513, EC 4.2.1.46). Catalysed by dTDP-glucose 4,6-dehydratase: TGDS (141491203).
  Phenylpyruvate <=> L-Phenylalanine. L-Phenylalanine + 2-Oxoglutarate <=> Phenylpyruvate + L-Glutamate (R00694, EC 2.6.1.1, 2.6.1.5). Catalysed by tyrosine aminotransferase: TAT (141497190); aspartate aminotransferase, cytoplasmic: GOT1L1 (141514301), 141514983, GOT1 (141521062); aspartate aminotransferase, mitochondrial: GOT2 (141496594), 141497476.
  24-Methylenecholesterol <=> 24-epi-Campesterol. 24-Methylenecholesterol + NADPH + H+ <=> 24-epi-Campesterol + NADP+ (R11096, EC 1.3.1.-). Catalysed by Delta24-sterol reductase: DHCR24.
  trans,trans-Farnesyl diphosphate <=> ditrans,polycis-Polyprenyl diphosphate. trans,trans-Farnesyl diphosphate + n Isopentenyl diphosphate <=> ditrans,polycis-Polyprenyl diphosphate + n Diphosphate (R05556, EC 2.5.1.87). Catalysed by ditrans,polycis-polyprenyl diphosphate synthase: DHDDS (141508930); dehydrodolichyl diphosphate syntase complex subunit NUS1: NUS1 (141487862).
  trans,trans-Farnesyl diphosphate <=> all-trans-Decaprenyl diphosphate. trans,trans-Farnesyl diphosphate + 7 Isopentenyl diphosphate <=> all-trans-Decaprenyl diphosphate + 7 Diphosphate (R09249, EC 2.5.1.91). Catalysed by decaprenyl-diphosphate synthase subunit 1: PDSS1 (141492595); decaprenyl-diphosphate synthase subunit 2: PDSS2 (141487759).
  trans,trans-Farnesyl diphosphate <=> S-Farnesyl protein. trans,trans-Farnesyl diphosphate + Protein-cysteine <=> S-Farnesyl protein + Diphosphate (R09844, EC 2.5.1.58). Catalysed by protein farnesyltransferase subunit beta: FNTB (141522580); protein farnesyltransferase/geranylgeranyltransferase type-1 subunit alpha: FNTA (141504209), 141514696.
  S-Farnesyl protein <=> Protein C-terminal S-farnesyl-L-cysteine. S-Farnesyl protein + H2O <=> Protein C-terminal S-farnesyl-L-cysteine + Peptide (R09845, EC 3.4.24.84). Catalysed by STE24 endopeptidase: ZMPSTE24 (141508760); intramembrane prenyl-peptidase: RCE1 (141518707).
  Protein C-terminal S-farnesyl-L-cysteine <=> Protein C-terminal S-farnesyl-L-cysteine methyl ester. S-Adenosyl-L-methionine + Protein C-terminal S-farnesyl-L-cysteine <=> S-Adenosyl-L-homocysteine + Protein C-terminal S-farnesyl-L-cysteine methyl ester (R04496, EC 2.1.1.100). Catalysed by protein-S-isoprenylcysteine O-methyltransferase: ICMT (141509236).
  Farnesylcysteine <=> 2-trans,6-trans-Farnesal. Farnesylcysteine + Oxygen + H2O <=> 2-trans,6-trans-Farnesal + L-Cysteine + Hydrogen peroxide (R09562, EC 1.8.3.5, 1.8.3.6). Catalysed by prenylcysteine oxidase / farnesylcysteine lyase: PCYOX1 (141503069).
  Lanosterol <=> 4,4-Dimethyl-5alpha-cholesta-8,14,24-trien-3beta-ol. Lanosterol + 6 Reduced ferredoxin + 6 H+ + 3 Oxygen <=> 4,4-Dimethyl-5alpha-cholesta-8,14,24-trien-3beta-ol + Formate + 6 Oxidized ferredoxin + 4 H2O (R12323, EC 1.14.15.36). Catalysed by sterol 14alpha-demethylase: CYP51A1.
  Zymosterol <=> 5alpha-Cholest-8-en-3beta-ol. Zymosterol + NADPH + H+ <=> 5alpha-Cholest-8-en-3beta-ol + NADP+ (R07498, EC 1.3.1.72). Catalysed by Delta24-sterol reductase: DHCR24.
  Acyl-carrier protein + Malonyl-CoA <=> Malonyl-[acyl-carrier protein]. Malonyl-CoA + Acyl-carrier protein <=> CoA + Malonyl-[acyl-carrier protein] (R01626, EC 2.3.1.39). Catalysed by [acyl-carrier-protein] S-malonyltransferase: MCAT (141515489).
  Acetyl-CoA + Oxaloacetate <=> Citrate. ATP + Citrate + CoA <=> ADP + Orthophosphate + Acetyl-CoA + Oxaloacetate (R00352, EC 2.3.3.8). Catalysed by ATP citrate (pro-S)-lyase: ACLY (141513762).
  Acetyl-CoA <=> Malonyl-CoA. ATP + Acetyl-CoA + HCO3- <=> ADP + Orthophosphate + Malonyl-CoA (R00742, EC 6.4.1.2). Catalysed by acetyl-CoA carboxylase / biotin carboxylase 2: ACACB (141501791); acetyl-CoA carboxylase / biotin carboxylase 1: ACACA (141513557).
  Acetaldehyde <=> Acetate. Acetaldehyde + NAD+ + H2O <=> Acetate + NADH + H+ (R00710, EC 1.2.1.3). Catalysed by aldehyde dehydrogenase (NAD+): ALDH3A2 (141488842), ALDH1B1 (141500408), ALDH2 (141501607); aldehyde dehydrogenase family 9 member A1: ALDH9A1 (141512721); aldehyde dehydrogenase family 7 member A1: ALDH7A1 (141502442).
  Acetate <=> Acetyl-CoA. ATP + Acetate + CoA <=> AMP + Diphosphate + Acetyl-CoA (R00235, EC 6.2.1.1). Catalysed by acetyl-CoA synthetase: ACSS1 (141504357), ACSS2 (141505859).
  Propanoyl-CoA + Acetyl-CoA <=> 2-Methylacetoacetyl-CoA. Propanoyl-CoA + Acetyl-CoA <=> CoA + 2-Methylacetoacetyl-CoA (R00927, EC 2.3.1.16). Catalysed by acetyl-CoA acyltransferase 2: ACAA2; acetyl-CoA acyltransferase: HADHB; acetyl-CoA acyltransferase 1: ACAA1.
  cis-beta-D-Glucosyl-2-hydroxycinnamate <=> cis-2-Hydroxycinnamate. cis-beta-D-Glucosyl-2-hydroxycinnamate + H2O <=> cis-2-Hydroxycinnamate + D-Glucose (R04998, EC 3.2.1.21). Catalysed by beta-glucosidase: 141518046.
  Acetaldehyde <=> Acetate. Acetaldehyde + NADP+ + H2O <=> Acetate + NADPH + H+ (R00711, EC 1.2.1.5). Catalysed by aldehyde dehydrogenase (NAD(P)+): ALDH3A1 (141488840), ALDH3B1 (141518672), 141518675.
  Very-long-chain acyl-CoA + Malonyl-CoA <=> Very-long-chain 3-oxoacyl-CoA. Very-long-chain acyl-CoA + Malonyl-CoA <=> Very-long-chain 3-oxoacyl-CoA + CO2 + CoA (R10825, EC 2.3.1.199). Catalysed by elongation of very long chain fatty acids protein 6: ELOVL6 (141517561); elongation of very long chain fatty acids protein 2: ELOVL2 (141502990); elongation of very long chain fatty acids protein 5: ELOVL5 (141523759); elongation of very long chain fatty acids protein 1: ELOVL1 (141512587); elongation of very long chain fatty acids protein 4: ELOVL4 (141523852); elongation of very long chain fatty acids protein 7: ELOVL7 (141497328).
  Malonyl-CoA <=> Dodecanoyl-[acyl-carrier protein]. Malonyl-CoA + Acetyl-CoA <=> Dodecanoyl-[acyl-carrier protein] (R11671). Catalysed by [acyl-carrier-protein] S-malonyltransferase: MCAT.
  4-Hydroxybenzoate + all-trans-Nonaprenyl diphosphate <=> 3-Nonaprenyl-4-hydroxybenzoate. all-trans-Nonaprenyl diphosphate + 4-Hydroxybenzoate <=> Diphosphate + 3-Nonaprenyl-4-hydroxybenzoate (R07273, EC 2.5.1.39). Catalysed by 4-hydroxybenzoate polyprenyltransferase: COQ2.
  (9Z,12Z,15Z)-Octadecatrienoic acid <=> Stearidonic acid. (9Z,12Z,15Z)-Octadecatrienoic acid + Reduced acceptor + Oxygen <=> Stearidonic acid + Acceptor + 2 H2O (R07861, EC 1.14.19.-). Catalysed by acyl-CoA 6-desaturase (Delta-6 desaturase): FADS2 (141518921).
  L-Aspartate <=> Oxaloacetate. L-Aspartate + 2-Oxoglutarate <=> Oxaloacetate + L-Glutamate (R00355, EC 2.6.1.1). Catalysed by aspartate aminotransferase, cytoplasmic: GOT1L1, 141514983, GOT1; aspartate aminotransferase, mitochondrial: GOT2, 141497476.
  Pyruvate <=> Phosphoenolpyruvate. ATP + Pyruvate <=> ADP + Phosphoenolpyruvate (R00200, EC 2.7.1.40). Catalysed by pyruvate kinase: PKM (141520997); pyruvate kinase isozymes R/L: PKLR (141513467).
  Pyruvate <=> Acetyl-CoA. Pyruvate + CoA + NAD+ <=> Acetyl-CoA + CO2 + NADH + H+ (R00209, EC 1.2.1.104). Catalysed by pyruvate dehydrogenase E1 component subunit alpha: PDHA1 (141507023); pyruvate dehydrogenase E1 component subunit beta: PDHB (141496369); dihydrolipoyl dehydrogenase: DLD; pyruvate dehydrogenase E2 component (dihydrolipoyllysine-residue acetyltransferase): DLAT (141508244).
  Oxaloacetate <=> Phosphoenolpyruvate. GTP + Oxaloacetate <=> GDP + Phosphoenolpyruvate + CO2 (R00431, EC 4.1.1.32). Catalysed by phosphoenolpyruvate carboxykinase (GTP): PCK1 (141504926), PCK2 (141521863).
  Oxaloacetate <=> Phosphoenolpyruvate. ITP + Oxaloacetate <=> IDP + Phosphoenolpyruvate + CO2 (R00726, EC 4.1.1.32). Catalysed by phosphoenolpyruvate carboxykinase (GTP): PCK1, PCK2.
  Sinapyl alcohol <=> Syringyl lignin (R03919, EC 1.11.1.7). Catalysed by peroxiredoxin 6: 141502401.
  3,4-Dihydroxy-L-phenylalanine <=> Dopamine. 3,4-Dihydroxy-L-phenylalanine <=> Dopamine + CO2 (R02080, EC 4.1.1.28). Catalysed by aromatic-L-amino-acid/L-tryptophan decarboxylase: DDC.
  Dopamine <=> 3,4-Dihydroxyphenylacetaldehyde. Dopamine + H2O + Oxygen <=> 3,4-Dihydroxyphenylacetaldehyde + Ammonia + Hydrogen peroxide (R04300, EC 1.4.3.21, 1.4.3.4). Catalysed by monoamine oxidase: 141506931, MAOA (141506932); primary-amine oxidase: 141513714, AOC2 (141513718).
  L-Tyrosine <=> 3-(4-Hydroxyphenyl)pyruvate. L-Tyrosine + H2O + Oxygen <=> 3-(4-Hydroxyphenyl)pyruvate + Ammonia + Hydrogen peroxide (R00729, EC 1.4.3.2). Catalysed by L-amino-acid oxidase: 141510878.
  L-Tyrosine <=> 3-(4-Hydroxyphenyl)pyruvate. L-Tyrosine + 2-Oxoglutarate <=> 3-(4-Hydroxyphenyl)pyruvate + L-Glutamate (R00734, EC 2.6.1.1, 2.6.1.5). Catalysed by tyrosine aminotransferase: TAT; aspartate aminotransferase, cytoplasmic: GOT1L1, 141514983, GOT1; aspartate aminotransferase, mitochondrial: GOT2, 141497476.
  L-Tyrosine <=> Tyramine. L-Tyrosine <=> Tyramine + CO2 (R00736, EC 4.1.1.28). Catalysed by aromatic-L-amino-acid/L-tryptophan decarboxylase: DDC.
  Coniferyl alcohol <=> Guaiacyl lignin (R02596, EC 1.11.1.7). Catalysed by peroxiredoxin 6: 141502401.
  4-Coumaryl alcohol <=> p-Hydroxyphenyl lignin (R04007, EC 1.11.1.7). Catalysed by peroxiredoxin 6: 141502401.
  Menaquinone <=> Menaquinol. Menaquinone + H+ + NADH <=> Menaquinol + NAD+ (R02964, EC 1.6.5.2). Catalysed by NAD(P)H dehydrogenase (quinone): NQO1 (141497598).
  Menaquinol <=> 2,3-Epoxymenaquinone. 2,3-Epoxymenaquinone + Gla protein + H2O <=> Menaquinol + Gla protein precursor + CO2 + Oxygen (R09991, EC 4.1.1.90). Catalysed by vitamin K-dependent gamma-carboxylase: GGCX (141495285).
  Menaquinone <=> 2,3-Epoxymenaquinone. 2,3-Epoxymenaquinone + Dithiothreitol <=> Menaquinone + Oxidized dithiothreitol + H2O (R09992, EC 1.17.4.4). Catalysed by vitamin-K-epoxide reductase (warfarin-sensitive): VKORC1L1 (141488882), VKORC1 (141498852).
  Phylloquinol <=> Phylloquinone. Phylloquinone + NADH + H+ <=> Phylloquinol + NAD+ (R03816, EC 1.6.5.2). Catalysed by NAD(P)H dehydrogenase (quinone): NQO1.
  Phylloquinone <=> Vitamin K1 epoxide. Phylloquinone + Oxidized dithiothreitol + H2O <=> Vitamin K1 epoxide + Dithiothreitol (R03511, EC 1.17.4.4). Catalysed by vitamin-K-epoxide reductase (warfarin-sensitive): VKORC1L1, VKORC1.
  Phylloquinol <=> Vitamin K1 epoxide. Gla protein + Vitamin K1 epoxide + H2O <=> Gla protein precursor + Phylloquinol + CO2 + Oxygen (R05144, EC 4.1.1.90). Catalysed by vitamin K-dependent gamma-carboxylase: GGCX.
  L-Histidine <=> Histamine. L-Histidine <=> Histamine + CO2 (R01167, EC 4.1.1.22). Catalysed by histidine decarboxylase: HDC (141520089).
  2-Oxoglutarate <=> Succinyl-CoA. 2-Oxoglutarate + CoA + NAD+ <=> Succinyl-CoA + CO2 + NADH + H+ (R08549, EC 1.2.1.105). Catalysed by 2-oxoglutarate dehydrogenase E1 component: OGDH (141504784), OGDHL (141521037); dihydrolipoyl dehydrogenase: DLD; 2-oxoglutarate dehydrogenase E2 component (dihydrolipoamide succinyltransferase): DLST (141522344).
  L-Glutamate <=> L-Glutamyl 5-phosphate. ATP + L-Glutamate <=> ADP + L-Glutamyl 5-phosphate (R00239, EC 2.7.2.11). Catalysed by delta-1-pyrroline-5-carboxylate synthetase: ALDH18A1 (141521114).
  L-Glutamate <=> N-Acetyl-L-glutamate. Acetyl-CoA + L-Glutamate <=> CoA + N-Acetyl-L-glutamate (R00259, EC 2.3.1.1). Catalysed by N-acetylglutamate synthase: NAGS (141513938).
  Uroporphyrinogen I <=> Coproporphyrinogen I. Uroporphyrinogen I <=> Coproporphyrinogen I + 4 CO2 (R04972, EC 4.1.1.37). Catalysed by uroporphyrinogen decarboxylase: UROD.
  Coproporphyrinogen III <=> Coproporphyrin III. Coproporphyrinogen III + 3 Oxygen <=> Coproporphyrin III + 3 Hydrogen peroxide (R04178, EC 1.3.3.15). Catalysed by protoporphyrinogen/coproporphyrinogen III oxidase: PPOX.
  Heme <=> Biliverdin. Heme + 3 [Reduced NADPH---hemoprotein reductase] + 3 Oxygen <=> Biliverdin + CO + Fe2+ + 3 [Oxidized NADPH---hemoprotein reductase] + 3 H2O (R00311, EC 1.14.14.18). Catalysed by heme oxygenase 1: HMOX1 (141515332).
  Heme <=> Heme O. Heme + H2O + trans,trans-Farnesyl diphosphate <=> Heme O + Diphosphate (R07411, EC 2.5.1.141). Catalysed by heme o synthase: COX10 (141514366).
  Heme O <=> Heme A. Heme O + H2O + 2 Acceptor <=> Heme A + 2 Reduced acceptor (R07412, EC 1.17.99.9). Catalysed by heme a synthase: COX15 (141521057).
  3-Phospho-D-glycerate <=> 3-Phospho-D-glyceroyl phosphate. ATP + 3-Phospho-D-glycerate <=> ADP + 3-Phospho-D-glyceroyl phosphate (R01512, EC 2.7.2.3). Catalysed by phosphoglycerate kinase: PGK1 (141502816).
  3-Phospho-D-glycerate <=> 3-Phosphonooxypyruvate. 3-Phospho-D-glycerate + NAD+ <=> 3-Phosphonooxypyruvate + NADH + H+ (R01513, EC 1.1.1.95). Catalysed by D-3-phosphoglycerate dehydrogenase / 2-oxoglutarate reductase: PHGDH (141488481).
  L-Serine <=> Pyruvate. L-Serine <=> Pyruvate + Ammonia (R00220, EC 4.3.1.17, 4.3.1.19). Catalysed by L-serine/L-threonine ammonia-lyase: SDS (141501646), SDSL (141501648).
  L-Serine <=> O-Phospho-L-serine. O-Phospho-L-serine + H2O <=> L-Serine + Orthophosphate (R00582, EC 3.1.3.3). Catalysed by phosphoserine phosphatase: PSPH (141488887).
  O-Phospho-L-serine <=> 3-Phosphonooxypyruvate. O-Phospho-L-serine + 2-Oxoglutarate <=> 3-Phosphonooxypyruvate + L-Glutamate (R04173, EC 2.6.1.52). Catalysed by phosphoserine aminotransferase: PSAT1 (141495404).
  L-Serine <=> L-Cysteine. L-Serine + Hydrogen sulfide <=> L-Cysteine + H2O (R00891, EC 4.2.1.22). Catalysed by cystathionine beta-synthase: CBS (141506804).
  L-Serine <=> L-Cystathionine. L-Serine + L-Homocysteine <=> L-Cystathionine + H2O (R01290, EC 4.2.1.22). Catalysed by cystathionine beta-synthase: CBS.
  L-Cystathionine <=> L-Cysteine. L-Cystathionine + H2O <=> L-Cysteine + Ammonia + 2-Oxobutanoate (R01001, EC 4.4.1.1). Catalysed by cystathionine gamma-lyase: CTH (141512339).
  L-Cystathionine <=> L-Homocysteine. L-Cystathionine + H2O <=> L-Homocysteine + Ammonia + Pyruvate (R01286, EC 4.4.1.13). Catalysed by kynurenine---oxoglutarate transaminase / cysteine-S-conjugate beta-lyase / glutamine---phenylpyruvate transaminase: KYAT1 (141505284), KYAT3 (141512646).
  L-Homocysteine <=> L-Methionine. 5-Methyltetrahydrofolate + L-Homocysteine <=> Tetrahydrofolate + L-Methionine (R00946, EC 2.1.1.13). Catalysed by 5-methyltetrahydrofolate--homocysteine methyltransferase: MTR (141513268).
  2-Oxo-5-methylthiopentanoic acid <=> Homomethionine. 2-Oxo-5-methylthiopentanoic acid + L-Amino acid <=> Homomethionine + 2-Oxo acid (R08622, EC 2.6.1.-). Catalysed by branched-chain amino acid aminotransferase: BCAT1, BCAT2.
  L-Homocysteine <=> L-Methionine. Betaine + L-Homocysteine <=> N,N-Dimethylglycine + L-Methionine (R02821, EC 2.1.1.5). Catalysed by betaine-homocysteine S-methyltransferase: 141497999.
  L-Homocysteine <=> L-Methionine. S-Methyl-L-methionine + L-Homocysteine <=> 2 L-Methionine (R11063, EC 2.1.1.10). Catalysed by homocysteine S-methyltransferase: BHMT2 (141502165).
  D-Glycerate <=> 2-Phospho-D-glycerate. D-Glycerate + ATP <=> 2-Phospho-D-glycerate + ADP (R08572, EC 2.7.1.165). Catalysed by glycerate 2-kinase: GLYCTK (141496062).
  2-Phospho-D-glycerate <=> Phosphoenolpyruvate. 2-Phospho-D-glycerate <=> Phosphoenolpyruvate + H2O (R00658, EC 4.2.1.11). Catalysed by enolase 1/2/3: 141509196, ENO3 (141514508); enolase 4: ENO4 (141521237).
  2-Phospho-D-glycerate <=> 3-Phospho-D-glycerate (R01518, EC 5.4.2.11). Catalysed by 2,3-bisphosphoglycerate-dependent phosphoglycerate mutase: PGAM2 (141496230), PGAM1 (141521087); bisphosphoglycerate/phosphoglycerate mutase: BPGM (141492915).
  Ammonia <=> L-Glutamine. L-Glutamine + H2O <=> L-Glutamate + Ammonia (R00256, EC 3.5.1.2, 6.3.5.5). Catalysed by glutaminase: GLS (141507628), 141512242, GLS2 (141515084); carbamoyl-phosphate synthase / aspartate carbamoyltransferase / dihydroorotase: CAD.
  L-Proline <=> (S)-1-Pyrroline-5-carboxylate. L-Proline + NAD+ <=> (S)-1-Pyrroline-5-carboxylate + NADH + H+ (R01248, EC 1.5.1.2). Catalysed by pyrroline-5-carboxylate reductase: PYCR3 (141500082), PYCR1 (141511446), 141513202, 141513203.
  L-Proline <=> (S)-1-Pyrroline-5-carboxylate. L-Proline + NADP+ <=> (S)-1-Pyrroline-5-carboxylate + NADPH + H+ (R01251, EC 1.5.1.2). Catalysed by pyrroline-5-carboxylate reductase: PYCR3, PYCR1, 141513202, 141513203.
  L-Proline <=> (S)-1-Pyrroline-5-carboxylate. L-Proline + Quinone <=> (S)-1-Pyrroline-5-carboxylate + Hydroquinone (R01253, EC 1.5.5.2). Catalysed by proline dehydrogenase: PRODH (141502028).
  ATP + Glycerol <=> ADP + sn-Glycerol 3-phosphate (R00847, EC 2.7.1.30). Catalysed by glycerol kinase: GK (141506978).
  ATP + Glycerone <=> ADP + Glycerone phosphate (R01011, EC 2.7.1.29). Catalysed by triose/dihydroxyacetone kinase / FAD-AMP lyase (cyclizing): TKFC (141518934).
  ADP <=> ATP. ATP + H2O <=> ADP + Orthophosphate (R00086, EC 3.6.1.15, 3.6.1.5, 3.6.1.-). Catalysed by adenosinetriphosphatase: ENTPD2 (141505102); apyrase: ENTPD3 (141494428), ENTPD8 (141505092), ENTPD1 (141521110); nucleoside-triphosphatase: NTPCR (141513298).
  ATP + 1-Acylglycerol <=> ADP + 1-Acyl-sn-glycerol 3-phosphate (R02757, EC 2.7.1.94). Catalysed by acylglycerol kinase: AGK (141492853).
  Links 1-Acylglycerol and Glycerol. 1-Acylglycerol + H2O <=> Glycerol + Fatty acid (R01351, EC 3.1.1.23). Catalysed by acylglycerol lipase: MGLL (141496183); abhydrolase domain-containing protein 16A: ABHD16A (141523492).
  Links Glycerol and D-Glyceraldehyde. Glycerol + NAD+ <=> D-Glyceraldehyde + NADH + H+ (R01036, EC 1.1.1.21). Catalysed by aldehyde reductase: AKR1B1 (141492916).
  Links D-Glyceraldehyde and D-Glycerate. D-Glyceraldehyde + NAD+ + H2O <=> D-Glycerate + NADH + H+ (R01752, EC 1.2.1.3). Catalysed by aldehyde dehydrogenase (NAD+): ALDH3A2, ALDH1B1, ALDH2; aldehyde dehydrogenase family 9 member A1: ALDH9A1; aldehyde dehydrogenase family 7 member A1: ALDH7A1.
  Links Glycerol and Triacylglycerol. Glycerol + Fatty acid <=> Triacylglycerol (R01350, EC 3.1.1.34). Catalysed by lipoprotein lipase: LPL (141504221).
  Links Triacylglycerol and 1,2-Diacyl-sn-glycerol. Triacylglycerol + H2O <=> 1,2-Diacyl-sn-glycerol + Fatty acid (R02250, EC 3.1.1.3). Catalysed by pancreatic triacylglycerol lipase: 141519970; pancreatic lipase-related protein 2: 141519967; patatin-like phospholipase domain-containing protein 2: PNPLA2 (141518588).
  1,2-Diacyl-sn-glycerol <=> Phosphatidate. Phosphatidate + H2O <=> 1,2-Diacyl-sn-glycerol + Orthophosphate (R02239, EC 3.1.3.4). Catalysed by phospholipid phosphatase: PLPP2 (141501171), PLPP1 (141502027), PLPP3 (141512418); phosphatidate phosphatase LPIN: LPIN1 (141493768), LPIN2 (141498043); diacylglycerol diphosphate phosphatase / phosphatidate phosphatase: PLPP4 (141521207).

Name of this pathway: Biosynthesis of secondary metabolites - Macrotis lagotis (bilby)
KEGG pathway mlao01110
Class: Pathway map
